Glutathione metabolism in Leuconostoc kimchii (strain IMSNU 11154 / KCTC 2386 / IH25)
Subsystem of Path2Models BMID000000141436, a genome-scale metabolic model of Leuconostoc kimchii (strain IMSNU 11154 / KCTC 2386 / IH25). It holds 9 reactions and 19 genes.
The model assigns no subsystems; reactions are grouped by the KEGG pathway of their KEGG reaction, so a group may be only a fragment of its pathway. Arrows are two-way because the pipeline did not curate directions.

- CO(2) + D-ribulose 5-phosphate(2-) + NADPH ⇌ 6-phosphonatooxy-D-gluconate + NADP(+) in the intracellular. 6-phospho-D-gluconate:NADP+ 2-oxidoreductase (decarboxylating) (EC 1.1.1.-, 1.1.1.44), encoded by LKI_00915 or LKI_02715 or MetaCyc_GJOL_183_MONOMER or MetaCyc_GJOL_546_MONOMER.
- H(+) + 6-O-phosphono-D-glucono-1,5-lactone + NADPH ⇌ NADP(+) + beta-D-glucose 6-phosphate(2-) in the intracellular. D-glucose-6-phosphate:NADP+ 1-oxidoreductase (EC 1.1.1.49), encoded by LKI_03825 or MetaCyc_GJOL_772_MONOMER.
- H(+) + glutathione disulfide(2-) + NADPH ⇌ NADP(+) + 2 glutathione in the intracellular. glutathione:NADP+ oxidoreductase (EC 1.6.4.2, 1.8.1.7), encoded by LKI_00285 or LKI_04160 or LKI_05985 or LKI_10306 or LKI_10471 or MetaCyc_GJOL_57_MONOMER or MetaCyc_GJOL_840_MONOMER or MetaCyc_GJOL_1238_MONOMER.
- hydrogen peroxide + 2 glutathione ⇌ glutathione disulfide(2-) + 2 H2O in the intracellular. glutathione:hydrogen-peroxide oxidoreductase (EC 1.11.1.9), encoded by LKI_10095 or MetaCyc_GJOL_2094_MONOMER.
- lipid + glutathione disulfide(2-) + 2 H2O ⇌ alkyl hydroperoxide + 2 glutathione in the intracellular. glutathione:lipid-hydroperoxide oxidoreductase (EC 1.11.1.12), encoded by MetaCyc_GJOL_2094_MONOMER.
- H(+) + glutathione + ADP + phosphate ⇌ glycine + ATP + L-gamma-glutamyl-L-cysteinate(1-) in the intracellular. gamma-L-glutamyl-L-cysteine:glycine ligase (ADP-forming) (EC 6.3.2.3), encoded by MetaCyc_GJOL_745_MONOMER.
- H(+) + L-gamma-glutamyl-L-cysteinate(1-) + ADP + phosphate ⇌ ATP + L-cysteine zwitterion + L-glutamate in the intracellular. L-glutamate:L-cysteine gamma-ligase (ADP-forming) (EC 6.3.2.2), encoded by LKI_03690 or MetaCyc_GJOL_745_MONOMER.
- H2O + L-cysteinylglycine ⇌ glycine + L-cysteine zwitterion in the intracellular. L-cysteinylglycine dipeptidase (EC 3.4.11.1, 3.4.11.2, 3.4.11.23, 3.4.13.-, 3.4.13.18, 3.4.13.3), encoded by LKI_02865.
- H2O + R-S-Cysteinylglycine ⇌ S-alkyl-L-cysteine + glycine in the intracellular. R04951 (EC 3.4.11.1, 3.4.11.2, 3.4.11.23, 3.4.13.-), encoded by LKI_02865.

Genes: LKI_00915, LKI_02715, MetaCyc_GJOL_183_MONOMER, MetaCyc_GJOL_546_MONOMER, LKI_03825, MetaCyc_GJOL_772_MONOMER, LKI_02865, LKI_10095, MetaCyc_GJOL_2094_MONOMER, LKI_03690, MetaCyc_GJOL_745_MONOMER, LKI_00285, LKI_04160, LKI_05985, LKI_10306, LKI_10471, MetaCyc_GJOL_57_MONOMER, MetaCyc_GJOL_840_MONOMER, MetaCyc_GJOL_1238_MONOMER